KBase model GCF_000196435.1: Ubiquinone and other terpenoid-quinone biosynthesis
Organism: Bartonella tribocorum CIP 105476
14 reactions and 6 genes.
The model file names no subsystems; reactions are grouped by the subsystem or pathway that their identifiers have in BiGG, VMH, KEGG or MetaCyc, so a group may be only a fragment of its pathway.

1. L-Tyrosine:2-oxoglutarate aminotransferase, EC 2.6.1.1, 2.6.1.5, 2.6.1.57
   2-Oxoglutarate + L-Tyrosine ⇌ L-Glutamate + p-hydroxyphenylpyruvate  (cytosol)
   Genes: BTR_RS03580

2. chorismate pyruvate-lyase (4-hydroxybenzoate-forming), EC 4.1.3.40
   Chorismate → Pyruvate + 4-Hydroxybenzoate  (cytosol)
   Genes: BTR_RS07775

3. solanesyl-diphosphate:4-hydroxybenzoate nonaprenyltransferase, EC 2.5.1.39
   4-Hydroxybenzoate + Solanesyl diphosphate ⇌ PPi + H+ + Nonaprenyl-4-hydroxybenzoate  (cytosol)
   Genes: BTR_RS03060

4. all-trans-octaprenyl-diphosphate:4-hydroxybenzoate 3-octaprenyltransferase, EC 2.5.1.-, 2.5.1.39
   4-Hydroxybenzoate + Farnesylfarnesylgeraniol → PPi + H+ + 3-Octaprenyl-4-hydroxybenzoate  (cytosol)
   Genes: BTR_RS03060

5. 3-octaprenyl-4-hydroxybenzoate carboxy-lyase, EC 4.1.1.-
   H+ + 3-Octaprenyl-4-hydroxybenzoate → CO2 + 2-Octaprenylphenol  (cytosol)

6. rxn03394, EC 1.14.13.-
   NADPH + O2 + H+ + 2-Octaprenylphenol → H2O + NADP + 2-Octaprenyl-6-hydroxyphenol  (cytosol)
   Genes: BTR_RS00275

7. S-adenosyl-L-methionine:3-(all-trans-octaprenyl)benzene-1,2-diol 2-O-methyltransferase, EC 2.1.1.222
   S-Adenosyl-L-methionine + 2-Octaprenyl-6-hydroxyphenol ⇌ S-Adenosyl-homocysteine + H+ + 2-Octaprenyl-6-methoxyphenol  (cytosol)
   Genes: BTR_RS02920

8. 3-demethylubiquinone-9 3-o-methyltransferase, EC 2.1.1.64
   S-Adenosyl-L-methionine + 2-Octaprenyl-3-methyl-5-hydroxy-6-methoxy-1,4-benzoquinone ⇌ S-Adenosyl-homocysteine + H+ + Ubiquinone-8  (cytosol)
   Genes: BTR_RS02920

9. Chorismate hydroxymutase, EC 5.4.4.2, 5.4.99.6
   Chorismate → Isochorismate  (cytosol)

10. rxn03397_c0, EC 2.1.1.201
   S-Adenosyl-L-methionine + 2-Octaprenyl-6-methoxy-1,4-benzoquinone → S-Adenosyl-homocysteine + H+ + 2-Octaprenyl-3-methyl-6-methoxy-1,4-benzoquinone  (cytosol)

11. 2-Octaprenyl-3-methyl-6-methoxy-1,4-benzoquinone ,NADPH2:oxygen oxidoreductase, EC 1.14.13.-
   NADPH + O2 + H+ + 2-Octaprenyl-3-methyl-6-methoxy-1,4-benzoquinone → H2O + NADP + 2-Octaprenyl-3-methyl-5-hydroxy-6-methoxy-1,4-benzoquinone  (cytosol)
   Genes: BTR_RS11015

12. (1R,6R)-6-hydroxy-2-succinylcyclohexa-2,4-diene-1-carboxylate hydrolyase (2-succinylbenzoate-forming), EC 4.2.1.113
   SHCHC → H2O + Succinylbenzoate  (cytosol)

13. O-Succinylbenzoate:CoA ligase (AMP-forming), EC 6.2.1.26
   ATP + CoA + Succinylbenzoate → PPi + AMP + H+ + Succinylbenzoyl-CoA  (cytosol)

14. O-Succinylbenzoyl-CoA 1,4-dihydroxy-2-naphthoate-lyase, EC 4.1.3.36
   Succinylbenzoyl-CoA → CoA + 1-4-Dihydroxy-2-naphthoate  (cytosol)

Genes: BTR_RS02920, BTR_RS03060, BTR_RS03580, BTR_RS07775, BTR_RS11015, BTR_RS00275